Cardiolipin Biosynthesis CL(22:6(4Z,7Z,10Z,13Z,16Z,19Z)/14:0/22:5(7Z,10Z,13Z,16Z,19Z)/22:5(4Z,7Z,10Z,13Z,16Z)) (SMP0674072)

Organism: Rattus norvegicus
Category: Metabolite Pathway / Metabolic

Description
Cardiolipin (CL) is an important component of the inner mitochondrial membrane where it constitutes about 20% of the total lipid composition. It is essential for the optimal function of numerous enzymes that are involved in mitochondrial energy metabolism (Wikipedia). Cardiolipin biosynthesis occurs mainly in the mitochondria, but there also exists an alternative synthesis route for CDP-diacylglycerol that takes place in the endoplasmic reticulum. This second route may supplement this pathway. All membrane-localized enzymes are coloured dark green in the image. First, dihydroxyacetone phosphate (or glycerone phosphate) from glycolysis is used by the cytosolic enzyme glycerol-3-phosphate dehydrogenase [NAD(+)] to synthesize sn-glycerol 3-phosphate. Second, the mitochondrial outer membrane enzyme glycerol-3-phosphate acyltransferase esterifies an acyl-group to the sn-1 position of sn-glycerol 3-phosphate to form 1-acyl-sn-glycerol 3-phosphate (lysophosphatidic acid or LPA). Third, the enzyme 1-acyl-sn-glycerol-3-phosphate acyltransferase converts LPA into phosphatidic acid (PA or 1,2-diacyl-sn-glycerol 3-phosphate) by esterifying an acyl-group to the sn-2 position of the glycerol backbone. PA is then transferred to the inner mitochondrial membrane to continue cardiolipin synthesis. Fourth, magnesium-dependent phosphatidate cytidylyltransferase catalyzes the conversion of PA into CDP-diacylglycerol. Fifth, CDP-diacylglycerol--glycerol-3-phosphate 3-phosphatidyltransferase synthesizes phosphatidylglycerophosphate (PGP). Sixth, phosphatidylglycerophosphatase and protein-tyrosine phosphatase dephosphorylates PGP to form phosphatidylglycerol (PG). Last, cardiolipin synthase catalyzes the synthesis of cardiolipin by transferring a phosphatidyl group from a second CDP-diacylglycerol to PG. It requires a divalent metal cation cofactor.

References
PMID 15057822, PMID 22673903, PMID 15489334, PMID 15632090